AGORA2 Escherichia coli MA6: Purine catabolism
Organism: Escherichia coli MA6
17 reactions and 25 genes.

1. 5aizc decarboxylase (5AIZCDC), EC 4.1.1.21
   5-amino-1-(5-phospho-D-ribosyl)imidazole-4-carboxylate + H+ -> 5-amino-1-(5-phospho-D-ribosyl)imidazole + CO2  (cytosol)
   Genes: (BE28_RS20680 and BE28_RS20675) or BE28_RS20680 or BE28_RS20675

2. 5-Hydroxyisourate amidohydrolase (5HISAH)
   5-Hydroxyisourate + H2O <-> 5-Hydroxy-2-oxo-4-ureido-2,5-dihydro-1H-imidazole-5-carboxylate + H+  (cytosol)
   Genes: BE28_RS16985 or WP_000126564.1

3. Adenosine Deaminase (ADA), EC 3.5.4.4
   Adenosine + H2O + H+ -> Inosine + Ammonium  (cytosol)
   Genes: WP_000567512.1 or BE28_RS13390

4. Purine-Nucleoside Phosphorylase (Inosine) (PUNP5), EC 2.4.2.1, 2.4.2.15
   Inosine + phosphate <-> Hypoxanthine + alpha-D-Ribose 1-phosphate  (cytosol)
   Genes: BE28_RS23670 or WP_000224877.1

5. Purine-Nucleoside Phosphorylase (Deoxyinosine) (PUNP6), EC 2.4.2.1, 2.4.2.4
   Deoxyinosine + phosphate <-> 2-Deoxy-D-ribose 1-phosphate + Hypoxanthine  (cytosol)
   Genes: BE28_RS23670 or WP_000224877.1

6. Purine-Nucleoside Phosphorylase (Deoxyadenosine) (PUNP2), EC 2.4.2.1
   2-deoxyadenosine + phosphate <-> 2-Deoxy-D-ribose 1-phosphate + Adenine  (cytosol)
   Genes: BE28_RS23670 or WP_000224877.1

7. Purine-Nucleoside Phosphorylase (Deoxyguanosine) (PUNP4), EC 2.4.2.1, 2.4.2.4
   Deoxyguanosine + phosphate <-> 2-Deoxy-D-ribose 1-phosphate + Guanine  (cytosol)
   Genes: BE28_RS23670 or WP_000224877.1

8. Guanine Deaminase (GUAD), EC 3.5.4.3
   Guanine + H2O + H+ -> Ammonium + Xanthine  (cytosol)
   Genes: (WP_010917852.1 or BE28_RS06555) or (BE28_RS13390 or WP_000567512.1)

9. Xanthine phosphoribosyltransferase, reversible (XPPTr), EC 2.4.2.22, 2.4.2.8
   Diphosphate + Xanthosine 5-phosphate <-> 5-Phospho-alpha-D-ribose 1-diphosphate + Xanthine  (cytosol)
   Genes: BE28_RS22990 or BE28_RS22330 or WP_001291990.1

10. Xanthine:NAD+ Oxidoreductase (r0502), EC 1.17.1.4
   H2O + NAD+ + Xanthine -> H+ + NADH + Urate  (cytosol)
   Genes: BE28_RS21935 or (BE28_RS06635 and BE28_RS06630 and BE28_RS06640)

11. Purine-Nucleoside Phosphorylase (Guanosine) (PUNP3), EC 2.4.2.1, 2.4.2.15
   Guanosine + phosphate <-> Guanine + alpha-D-Ribose 1-phosphate  (cytosol)
   Genes: BE28_RS23670 or WP_000224877.1

12. Purine nucleoside:orthophosphate ribosyltransferase (PNSDOPRT)
   Nebularine + phosphate <-> Purine + alpha-D-Ribose 1-phosphate  (cytosol)
   Genes: WP_000224877.1

13. adenosine hydrolase (ADNUC), EC 3.2.2.8
   Adenosine + H2O -> Adenine + D-ribose  (cytosol)
   Genes: BE28_RS23455 or BE28_RS09990

14. allantoinase (ALLTN), EC 3.5.2.5
   Allantoin + H2O -> allantoate + H+  (cytosol)
   Genes: WP_000263694.1 or BE28_RS0125880 or WP_000006883.1 or BE28_RS32080

15. 5-Nucleotidase (IMP) (NTD11), EC 3.1.3.5, 3.1.3.99
   H2O + IMP -> Inosine + phosphate  (cytosol)
   Genes: BE28_RS20910

16. ureidoglycolate dehydrogenase (URDGLYCD), EC 1.1.1.154
   NAD+ + (-)-Ureidoglycolate -> H+ + NADH + Oxalureate  (cytosol)
   Genes: BE28_RS20705 or BE28_RS20705

17. (S)-urdglyc[c]:nad[c]P+ oxidoreductase (URDGLYCR), EC 1.1.1.154
   NADP+ + (-)-Ureidoglycolate <-> H+ + NADPH + Oxalureate  (cytosol)
   Genes: BE28_RS20705 or BE28_RS20705

Genes: BE28_RS20680, BE28_RS20675, BE28_RS16985, WP_000126564.1, WP_000567512.1, BE28_RS13390, BE28_RS23455, BE28_RS09990, WP_000263694.1, BE28_RS0125880, WP_000006883.1, BE28_RS32080, WP_010917852.1, BE28_RS06555, BE28_RS20910, WP_000224877.1, BE28_RS23670, BE28_RS20705, BE28_RS22990, BE28_RS22330, WP_001291990.1, BE28_RS21935, BE28_RS06635, BE28_RS06630, BE28_RS06640